Carbon metabolism - Trichophyton verrucosum
KEGG pathway tve01200
Organism: Trichophyton verrucosum (Eukaryotes > Fungi > Ascomycetes > Eurotiomycetes)
The steps and any description are KEGG's general ones. This genome's genes are matched to them by orthology.
Class: Pathway map

Carbon metabolism is the most basic aspect of life. This map presents an overall view of central carbon metabolism, where the number of carbons is shown for each compound denoted by a circle, excluding a cofactor (CoA, CoM, THF, or THMPT) that is replaced by an asterisk. The map contains carbon utilization pathways of glycolysis (map00010), pentose phosphate pathway (map00030), and citrate cycle (map00020), and six known carbon fixation pathways (map00710 and map00720) as well as some pathways of methane metabolism (map00680). The six carbon fixation pathways are: (1) reductive pentose phosphate cycle (Calvin cycle) in plants and cyanobacteria that perform oxygenic photosynthesis, (2) reductive citrate cycle in photosynthetic green sulfur bacteria and some chemolithoautotrophs, (3) 3-hydroxypropionate bi-cycle in photosynthetic green nonsulfur bacteria, two variants of 4-hydroxybutyrate pathways in Crenarchaeota called (4) hydroxypropionate-hydroxybutyrate cycle and (5) dicarboxylate-hydroxybutyrate cycle, and (6) reductive acetyl-CoA pathway in methanogenic bacteria.

Pentose phosphate pathway (Pentose phosphate cycle) (module M00004, complete in this genome):
1) beta-D-Glucose 6-phosphate => D-Glucono-1,5-lactone 6-phosphate. beta-D-Glucose 6-phosphate + NADP+ <=> D-Glucono-1,5-lactone 6-phosphate + NADPH + H+ (R02736, EC 1.1.1.363, 1.1.1.49). Catalysed by glucose-6-phosphate 1-dehydrogenase: TRV_01364. Alternatively: beta-D-Glucose 6-phosphate + NAD+ <=> D-Glucono-1,5-lactone 6-phosphate + NADH + H+ (R10907, EC 1.1.1.363). Catalysed by glucose-6-phosphate 1-dehydrogenase: TRV_01364.
2) D-Glucono-1,5-lactone 6-phosphate => 6-Phospho-D-gluconate. D-Glucono-1,5-lactone 6-phosphate + H2O <=> 6-Phospho-D-gluconate (R02035, EC 3.1.1.31). Catalysed by 6-phosphogluconolactonase: TRV_00861.
3) 6-Phospho-D-gluconate => D-Ribulose 5-phosphate. 6-Phospho-D-gluconate + NADP+ <=> D-Ribulose 5-phosphate + CO2 + NADPH + H+ (R01528, EC 1.1.1.44). Catalysed by 6-phosphogluconate dehydrogenase: TRV_03319, TRV_04125. Alternatively: 6-Phospho-D-gluconate + NAD+ <=> D-Ribulose 5-phosphate + CO2 + NADH + H+ (R10221, EC 1.1.1.343). Catalysed by 6-phosphogluconate dehydrogenase: TRV_03319, TRV_04125.
4) D-Ribulose 5-phosphate <=> D-Xylulose 5-phosphate (R01529, EC 5.1.3.1). Catalysed by ribulose-phosphate 3-epimerase: TRV_02178.
5) From the product of step 3: D-Ribulose 5-phosphate <=> D-Ribose 5-phosphate. D-Ribose 5-phosphate <=> D-Ribulose 5-phosphate (R01056, EC 5.3.1.6). Catalysed by ribose 5-phosphate isomerase A: TRV_06194; ribose 5-phosphate isomerase B: TRV_02972.
6) D-Ribose 5-phosphate + D-Xylulose 5-phosphate <=> Sedoheptulose 7-phosphate + D-Glyceraldehyde 3-phosphate. Sedoheptulose 7-phosphate + D-Glyceraldehyde 3-phosphate <=> D-Ribose 5-phosphate + D-Xylulose 5-phosphate (R01641, EC 2.2.1.1). Catalysed by transketolase: TRV_01332.
7) Sedoheptulose 7-phosphate + D-Glyceraldehyde 3-phosphate <=> D-Erythrose 4-phosphate + D-Fructose 6-phosphate (R08575, EC 2.2.1.2). Catalysed by transaldolase: TRV_07775.
8) D-Erythrose 4-phosphate + D-Xylulose 5-phosphate <=> D-Fructose 6-phosphate + D-Glyceraldehyde 3-phosphate. D-Fructose 6-phosphate + D-Glyceraldehyde 3-phosphate <=> D-Erythrose 4-phosphate + D-Xylulose 5-phosphate (R01067, EC 2.2.1.1). Catalysed by transketolase: TRV_01332.
9) D-Fructose 6-phosphate <=> alpha-D-Glucose 6-phosphate. alpha-D-Glucose 6-phosphate <=> D-Fructose 6-phosphate (R13199, EC 5.3.1.9). Catalysed by glucose-6-phosphate isomerase: TRV_03592.
10) alpha-D-Glucose 6-phosphate <=> beta-D-Glucose 6-phosphate (R02739, EC 5.3.1.9). Catalysed by glucose-6-phosphate isomerase: TRV_03592.

Glycolysis (Embden-Meyerhof pathway), glucose => pyruvate (module M00001, complete in this genome):
1) alpha-D-Glucose => alpha-D-Glucose 6-phosphate. ATP + alpha-D-Glucose <=> ADP + alpha-D-Glucose 6-phosphate (R01786, EC 2.7.1.1). Catalysed by hexokinase: TRV_01433, TRV_05830, TRV_07869.
2) alpha-D-Glucose 6-phosphate <=> D-Fructose 6-phosphate. Reaction R13199 (TRV_03592), as in step 9 of module M00004.
3) D-Fructose 6-phosphate => D-Fructose 1,6-bisphosphate. ATP + D-Fructose 6-phosphate <=> ADP + D-Fructose 1,6-bisphosphate (R00756, EC 2.7.1.11). Catalysed by 6-phosphofructokinase 1: TRV_06349.
4) D-Fructose 1,6-bisphosphate <=> Glycerone phosphate + D-Glyceraldehyde 3-phosphate (R01068, EC 4.1.2.13). Catalysed by fructose-bisphosphate aldolase, class II: TRV_02153, TRV_07644.
5) Glycerone phosphate <=> D-Glyceraldehyde 3-phosphate. D-Glyceraldehyde 3-phosphate <=> Glycerone phosphate (R01015, EC 5.3.1.1). Catalysed by triosephosphate isomerase (TIM): TRV_02973, TRV_07880.
6) D-Glyceraldehyde 3-phosphate <=> 3-Phospho-D-glyceroyl phosphate. D-Glyceraldehyde 3-phosphate + Orthophosphate + NAD+ <=> 3-Phospho-D-glyceroyl phosphate + NADH + H+ (R01061, EC 1.2.1.12). Catalysed by glyceraldehyde 3-phosphate dehydrogenase (phosphorylating): TRV_07491.
7) 3-Phospho-D-glyceroyl phosphate <=> 3-Phospho-D-glycerate. ATP + 3-Phospho-D-glycerate <=> ADP + 3-Phospho-D-glyceroyl phosphate (R01512, EC 2.7.2.3). Catalysed by phosphoglycerate kinase: TRV_03921.
8) 3-Phospho-D-glycerate <=> 2-Phospho-D-glycerate. 2-Phospho-D-glycerate <=> 3-Phospho-D-glycerate (R01518, EC 5.4.2.12). Catalysed by 2,3-bisphosphoglycerate-independent phosphoglycerate mutase: TRV_03258.
9) 2-Phospho-D-glycerate <=> Phosphoenolpyruvate. 2-Phospho-D-glycerate <=> Phosphoenolpyruvate + H2O (R00658, EC 4.2.1.11). Catalysed by enolase 1/2/3: TRV_02786.
10) Phosphoenolpyruvate => Pyruvate. ATP + Pyruvate <=> ADP + Phosphoenolpyruvate (R00200, EC 2.7.1.40). Catalysed by pyruvate kinase: TRV_01665.

Malonate semialdehyde pathway, propanoyl-CoA => acetyl-CoA (module M00013, complete in this genome):
1) Propanoyl-CoA => Propenoyl-CoA. Propanoyl-CoA + Oxygen <=> Propenoyl-CoA + Hydrogen peroxide (R12356, EC 1.3.3.6). Catalysed by acyl-CoA oxidase: TRV_04366.
2) Propenoyl-CoA => 3-Hydroxypropionyl-CoA. 3-Hydroxypropionyl-CoA <=> Propenoyl-CoA + H2O (R03045, EC 4.2.1.17, 4.2.1.-). Catalysed by enoyl-CoA hydratase: TRV_06208; multifunctional beta-oxidation protein: TRV_00992.
3) 3-Hydroxypropionyl-CoA => 3-Hydroxypropanoate. 3-Hydroxypropanoate + CoA <=> 3-Hydroxypropionyl-CoA + H2O (R03158, EC 3.1.2.4). Catalysed by 3-hydroxyisobutyryl-CoA hydrolase: TRV_02881.
4) 3-Hydroxypropanoate => 3-Oxopropanoate. 3-Hydroxypropanoate + NAD+ <=> 3-Oxopropanoate + NADH + H+ (R01608, EC 1.1.1.59). Catalysed by 3-hydroxyisobutyrate/3-hydroxypropionate dehydrogenase: TRV_06555.
5) 3-Oxopropanoate => Acetyl-CoA. 3-Oxopropanoate + CoA + NAD+ <=> Acetyl-CoA + CO2 + NADH + H+ (R00705, EC 1.2.1.18, 1.2.1.27). Catalysed by malonate-semialdehyde dehydrogenase (acetylating) / methylmalonate-semialdehyde dehydrogenase: TRV_01646. Alternatively: 3-Oxopropanoate + CoA + NADP+ <=> Acetyl-CoA + CO2 + NADPH + H+ (R00706, EC 1.2.1.18). Catalysed by malonate-semialdehyde dehydrogenase (acetylating) / methylmalonate-semialdehyde dehydrogenase: TRV_01646.

Citrate cycle, first carbon oxidation, oxaloacetate => 2-oxoglutarate (module M00010, complete in this genome):
1) Oxaloacetate + Acetyl-CoA <=> Citrate. Citrate + CoA <=> Acetyl-CoA + H2O + Oxaloacetate (R00351, EC 2.3.3.1, 2.3.3.5). Catalysed by citrate synthase: TRV_04699, TRV_06960.
2) Citrate => Isocitrate. Citrate <=> cis-Aconitate + H2O (R01325, EC 4.2.1.3). Catalysed by aconitate hydratase: TRV_03999. Then: Isocitrate <=> cis-Aconitate + H2O (R01900, EC 4.2.1.3). Catalysed by aconitate hydratase: TRV_03999. Alternatively: Citrate <=> Isocitrate (R01324, EC 4.2.1.3). Catalysed by aconitate hydratase: TRV_03999.
3) Isocitrate => 2-Oxoglutarate. Isocitrate + NADP+ <=> Oxalosuccinate + NADPH + H+ (R01899, EC 1.1.1.42). Catalysed by isocitrate dehydrogenase: TRV_05321. Then: Oxalosuccinate <=> 2-Oxoglutarate + CO2 (R00268, EC 1.1.1.42). Catalysed by isocitrate dehydrogenase: TRV_05321. Alternatively: Isocitrate + NADP+ <=> 2-Oxoglutarate + CO2 + NADPH + H+ (R00267, EC 1.1.1.42). Catalysed by isocitrate dehydrogenase: TRV_05321. Alternatively: Isocitrate + NAD+ <=> 2-Oxoglutarate + CO2 + NADH + H+ (R00709, EC 1.1.1.41). Catalysed by isocitrate dehydrogenase (NAD+): TRV_04041, TRV_06462.

Glyoxylate cycle (module M00012, complete in this genome):
1) Acetyl-CoA + Oxaloacetate <=> Citrate. Reaction R00351 (TRV_04699, TRV_06960), as in step 1 of module M00010.
2) Citrate => cis-Aconitate. Reaction R01325 (TRV_03999), as in step 2 of module M00010.
3) cis-Aconitate => Isocitrate. Reaction R01900 (TRV_03999), as in step 2 of module M00010.
4) Isocitrate => Glyoxylate. Isocitrate <=> Succinate + Glyoxylate (R00479, EC 4.1.3.1). Catalysed by isocitrate/methylisocitrate lyase: TRV_00542, TRV_06961.
5) Acetyl-CoA + Glyoxylate <=> (S)-Malate. (S)-Malate + CoA <=> Acetyl-CoA + H2O + Glyoxylate (R00472, EC 2.3.3.9). Catalysed by malate synthase: TRV_06950.
6) (S)-Malate <=> Oxaloacetate. (S)-Malate + NAD+ <=> Oxaloacetate + NADH + H+ (R00342, EC 1.1.1.37). Catalysed by malate dehydrogenase: TRV_00150, TRV_04780.

Serine biosynthesis, glycerate-3P => serine (module M00020, complete in this genome):
1) 3-Phospho-D-glycerate => 3-Phosphonooxypyruvate. 3-Phospho-D-glycerate + NAD+ <=> 3-Phosphonooxypyruvate + NADH + H+ (R01513, EC 1.1.1.95). Catalysed by D-3-phosphoglycerate dehydrogenase / 2-oxoglutarate reductase: TRV_00197, TRV_00953.
2) 3-Phosphonooxypyruvate => O-Phospho-L-serine. O-Phospho-L-serine + 2-Oxoglutarate <=> 3-Phosphonooxypyruvate + L-Glutamate (R04173, EC 2.6.1.52). Catalysed by phosphoserine aminotransferase: TRV_03935.
3) O-Phospho-L-serine => L-Serine. O-Phospho-L-serine + H2O <=> L-Serine + Orthophosphate (R00582, EC 3.1.3.3). Catalysed by phosphoserine phosphatase: TRV_02006.

Reductive pentose phosphate cycle (Calvin cycle) (module M00165, partly present):
1) CO2 + D-Ribulose 1,5-bisphosphate => 3-Phospho-D-glycerate. Reaction R00024. No gene is listed for this step.
2) 3-Phospho-D-glycerate <=> 3-Phospho-D-glyceroyl phosphate. Reaction R01512 (TRV_03921), as in step 7 of module M00001.
3) 3-Phospho-D-glyceroyl phosphate <=> D-Glyceraldehyde 3-phosphate. Reaction R01061 (TRV_07491), as in step 6 of module M00001.
4) D-Glyceraldehyde 3-phosphate <=> Glycerone phosphate. Reaction R01015 (TRV_02973, TRV_07880), as in step 5 of module M00001.
5) D-Glyceraldehyde 3-phosphate + Glycerone phosphate <=> D-Fructose 1,6-bisphosphate. Reaction R01068 (TRV_02153, TRV_07644), as in step 4 of module M00001.
6) D-Fructose 1,6-bisphosphate => D-Fructose 6-phosphate. D-Fructose 1,6-bisphosphate + H2O <=> D-Fructose 6-phosphate + Orthophosphate (R00762, EC 3.1.3.11). Catalysed by fructose-1,6-bisphosphatase I: TRV_05049.
7) D-Fructose 6-phosphate + D-Glyceraldehyde 3-phosphate <=> D-Erythrose 4-phosphate + D-Xylulose 5-phosphate. Reaction R01067 (TRV_01332), as in step 8 of module M00004.
8) D-Erythrose 4-phosphate + Glycerone phosphate => Sedoheptulose 1,7-bisphosphate. Sedoheptulose 1,7-bisphosphate <=> Glycerone phosphate + D-Erythrose 4-phosphate (R01829, EC 4.1.2.13). Catalysed by fructose-bisphosphate aldolase, class II: TRV_02153, TRV_07644.
9) From the product of step 7: D-Erythrose 4-phosphate + D-Fructose 6-phosphate <=> Sedoheptulose 7-phosphate + D-Glyceraldehyde 3-phosphate. Reaction R08575 (TRV_07775), as in step 7 of module M00004.
10) From the product of step 8: Sedoheptulose 1,7-bisphosphate => Sedoheptulose 7-phosphate. Reaction R01845. No gene is listed for this step.
11) Sedoheptulose 7-phosphate + D-Glyceraldehyde 3-phosphate <=> D-Ribose 5-phosphate + D-Xylulose 5-phosphate. Reaction R01641 (TRV_01332), as in step 6 of module M00004.
12) D-Ribose 5-phosphate <=> D-Ribulose 5-phosphate. Reaction R01056 (TRV_06194, TRV_02972), as in step 5 of module M00004.
13) From the product of step 11: D-Xylulose 5-phosphate <=> D-Ribulose 5-phosphate. Reaction R01529 (TRV_02178), as in step 4 of module M00004.
14) D-Ribulose 5-phosphate => D-Ribulose 1,5-bisphosphate. Reaction R01523. No gene is listed for this step.

Citrate cycle (TCA cycle, Krebs cycle) (module M00009, partly present):
1) Acetyl-CoA + Oxaloacetate <=> Citrate. Reaction R00351 (TRV_04699, TRV_06960), as in step 1 of module M00010.
2) Citrate => Isocitrate. Reaction R01325 (TRV_03999), as in step 2 of module M00010. Then: Reaction R01900 (TRV_03999), as in step 2 of module M00010. Alternatively: Reaction R01324 (TRV_03999), as in step 2 of module M00010.
3) Isocitrate => 2-Oxoglutarate. Reaction R01899 (TRV_05321), as in step 3 of module M00010. Then: Reaction R00268 (TRV_05321), as in step 3 of module M00010. Alternatively: Reaction R00267 (TRV_05321), as in step 3 of module M00010. Alternatively: Reaction R00709 (TRV_04041, TRV_06462), as in step 3 of module M00010.
4) 2-Oxoglutarate + Enzyme N6-(lipoyl)lysine => [Dihydrolipoyllysine-residue succinyltransferase] S-succinyldihydrolipoyllysine. 2-Oxoglutarate + Thiamin diphosphate <=> 3-Carboxy-1-hydroxypropyl-ThPP + CO2 (R00621, EC 1.2.4.2). Catalysed by 2-oxoglutarate dehydrogenase E1 component: TRV_04661. Then: 3-Carboxy-1-hydroxypropyl-ThPP + Enzyme N6-(lipoyl)lysine <=> [Dihydrolipoyllysine-residue succinyltransferase] S-succinyldihydrolipoyllysine + Thiamin diphosphate (R03316, EC 1.2.4.2). Catalysed by 2-oxoglutarate dehydrogenase E1 component: TRV_04661. Alternatively: 2-Oxoglutarate + Enzyme N6-(lipoyl)lysine <=> [Dihydrolipoyllysine-residue succinyltransferase] S-succinyldihydrolipoyllysine + CO2 (R01700, EC 1.2.4.2). Catalysed by 2-oxoglutarate dehydrogenase E1 component: TRV_04661.
5) [Dihydrolipoyllysine-residue succinyltransferase] S-succinyldihydrolipoyllysine => Succinyl-CoA + Enzyme N6-(dihydrolipoyl)lysine. Succinyl-CoA + Enzyme N6-(dihydrolipoyl)lysine <=> CoA + [Dihydrolipoyllysine-residue succinyltransferase] S-succinyldihydrolipoyllysine (R02570, EC 2.3.1.61). Catalysed by 2-oxoglutarate dehydrogenase E2 component (dihydrolipoamide succinyltransferase): TRV_05529.
6) Enzyme N6-(dihydrolipoyl)lysine => Enzyme N6-(lipoyl)lysine. Reaction R07618. No gene is listed for this step.
7) Succinyl-CoA <=> Succinate. GTP + Succinate + CoA <=> GDP + Orthophosphate + Succinyl-CoA (R00432, EC 6.2.1.4). Catalysed by succinyl-CoA synthetase alpha subunit: TRV_04876, TRV_04944; succinyl-CoA synthetase beta subunit: TRV_00293. Alternatively: ITP + Succinate + CoA <=> IDP + Orthophosphate + Succinyl-CoA (R00727, EC 6.2.1.4). Catalysed by succinyl-CoA synthetase alpha subunit: TRV_04876, TRV_04944; succinyl-CoA synthetase beta subunit: TRV_00293.
8) Succinate <=> Fumarate. Quinone + Succinate <=> Hydroquinone + Fumarate (R02164, EC 1.3.5.1). Catalysed by succinate dehydrogenase (ubiquinone) flavoprotein subunit: TRV_04812; succinate dehydrogenase (ubiquinone) iron-sulfur subunit: TRV_07643; succinate dehydrogenase (ubiquinone) cytochrome b560 subunit: TRV_00347; succinate dehydrogenase (ubiquinone) membrane anchor subunit: TRV_06423.
9) Fumarate <=> (S)-Malate. (S)-Malate <=> Fumarate + H2O (R01082, EC 4.2.1.2). Catalysed by fumarate hydratase, class II: TRV_05800.
10) (S)-Malate <=> Oxaloacetate. Reaction R00342 (TRV_00150, TRV_04780), as in step 6 of module M00012.

Photorespiration (module M00532, partly present):
1) D-Ribulose 1,5-bisphosphate => 2-Phosphoglycolate + 3-Phospho-D-glycerate. Reaction R03140. No gene is listed for this step.
2) 2-Phosphoglycolate => Glycolate. Reaction R01334. No gene is listed for this step.
3) Glycolate + Oxygen => Glyoxylate + Hydrogen peroxide. Reaction R00475. No gene is listed for this step.
4) Hydrogen peroxide => Oxygen. 2 Hydrogen peroxide <=> Oxygen + 2 H2O (R00009, EC 1.11.1.6). Catalysed by catalase: TRV_01859, TRV_05583, TRV_06204, TRV_06979.
5) From the product of step 3: Glyoxylate + L-Glutamate => 2-Oxoglutarate + Glycine. Glycine + 2-Oxoglutarate <=> Glyoxylate + L-Glutamate (R00372, EC 2.6.1.44). Catalysed by alanine-glyoxylate transaminase / serine-glyoxylate transaminase / serine-pyruvate transaminase: TRV_04343.
- Alternative to step 5: Glyoxylate => Glycine. L-Alanine + Glyoxylate <=> Pyruvate + Glycine (R00369, EC 2.6.1.44). Catalysed by alanine-glyoxylate transaminase / serine-glyoxylate transaminase / serine-pyruvate transaminase: TRV_04343.
6) Glycine => L-Serine. 5,10-Methylenetetrahydrofolate + Glycine + H2O <=> Tetrahydrofolate + L-Serine (R00945, EC 2.1.2.1). Catalysed by glycine hydroxymethyltransferase: TRV_03260, TRV_07265.
7) L-Serine + Glyoxylate <=> Hydroxypyruvate + Glycine (R00588, EC 2.6.1.45). Catalysed by alanine-glyoxylate transaminase / serine-glyoxylate transaminase / serine-pyruvate transaminase: TRV_04343.
8) Hydroxypyruvate => D-Glycerate. Reaction R01388 or R01392. No gene is listed for this step.
9) D-Glycerate => 3-Phospho-D-glycerate. ATP + D-Glycerate <=> ADP + 3-Phospho-D-glycerate (R01514, EC 2.7.1.31). Catalysed by D-glycerate 3-kinase: TRV_00993.
10) From the product of step 7: Glycine => Ammonia. Glycine + Tetrahydrofolate + NAD+ <=> 5,10-Methylenetetrahydrofolate + Ammonia + CO2 + NADH + H+ (R01221, EC 1.4.1.27). Catalysed by glycine cleavage system P protein (glycine dehydrogenase): TRV_07553; glycine cleavage system T protein (aminomethyltransferase): TRV_04948; glycine cleavage system H protein: TRV_07056.

Glycine cleavage system (module M00621, partly present):
1) Glycine + Lipoylprotein <=> [Protein]-S8-aminomethyldihydrolipoyllysine + CO2 (R03425, EC 1.4.4.2). Catalysed by glycine cleavage system P protein (glycine dehydrogenase): TRV_07553.
2) [Protein]-S8-aminomethyldihydrolipoyllysine + Tetrahydrofolate <=> Dihydrolipoylprotein + 5,10-Methylenetetrahydrofolate + Ammonia (R04125, EC 2.1.2.10). Catalysed by glycine cleavage system T protein (aminomethyltransferase): TRV_04948.
3) Dihydrolipoylprotein => Lipoylprotein. Reaction R03815. No gene is listed for this step.
4) From the substrate of step 2: Glycine + Tetrahydrofolate => Ammonia + 5,10-Methylenetetrahydrofolate. Reaction R01221 (TRV_07553, TRV_04948, TRV_07056), as in step 10 of module M00532.

C4-dicarboxylic acid cycle, phosphoenolpyruvate carboxykinase type (module M00170, partly present):
1) Phosphoenolpyruvate => Oxaloacetate. Reaction R00345. No gene is listed for this step.
2) Oxaloacetate <=> L-Aspartate. L-Aspartate + 2-Oxoglutarate <=> Oxaloacetate + L-Glutamate (R00355, EC 2.6.1.1). Catalysed by aspartate aminotransferase, cytoplasmic: TRV_06285, TRV_07830; aspartate aminotransferase, mitochondrial: TRV_05008.
3) L-Aspartate <=> Oxaloacetate. Reaction R00355 (TRV_06285, TRV_07830, TRV_05008), as in step 2 of module M00170.
4) Oxaloacetate => Phosphoenolpyruvate. ATP + Oxaloacetate <=> ADP + Phosphoenolpyruvate + CO2 (R00341, EC 4.1.1.49). Catalysed by phosphoenolpyruvate carboxykinase (ATP): TRV_03716.

Further reactions:
- Crotonoyl-CoA <=> (S)-3-Hydroxybutanoyl-CoA. (S)-3-Hydroxybutanoyl-CoA <=> Crotonoyl-CoA + H2O (R03026, EC 4.2.1.17). Catalysed by enoyl-CoA hydratase: TRV_06208.
- Acetoacetyl-CoA <=> Acetyl-CoA. 2 Acetyl-CoA <=> CoA + Acetoacetyl-CoA (R00238, EC 2.3.1.9). Catalysed by acetyl-CoA C-acetyltransferase: TRV_01072, TRV_02543.
- Pyruvate => Oxaloacetate. ATP + Pyruvate + HCO3- <=> ADP + Orthophosphate + Oxaloacetate (R00344, EC 6.4.1.1). Catalysed by pyruvate carboxylase: TRV_02852.
- Pyruvate <=> L-Alanine. L-Alanine + 2-Oxoglutarate <=> Pyruvate + L-Glutamate (R00258, EC 2.6.1.2). Catalysed by alanine transaminase: TRV_03717.
- Acetate <=> Acetyl phosphate. ATP + Acetate <=> ADP + Acetyl phosphate (R00315, EC 2.7.2.1). Catalysed by acetate kinase: TRV_04296.
- Acetate => Acetyl-CoA. ATP + Acetate + CoA <=> AMP + Diphosphate + Acetyl-CoA (R00235, EC 6.2.1.1). Catalysed by acetyl-CoA synthetase: TRV_05075.
- Glycerone => Glycerone phosphate. ATP + Glycerone <=> ADP + Glycerone phosphate (R01011, EC 2.7.1.29). Catalysed by triose/dihydroxyacetone kinase / FAD-AMP lyase (cyclizing): TRV_08068.
- (S)-Malate <=> Pyruvate + CO2. (S)-Malate + NADP+ <=> Pyruvate + CO2 + NADPH + H+ (R00216, EC 1.1.1.40). Catalysed by malate dehydrogenase (oxaloacetate-decarboxylating)(NADP+): TRV_02282.
- O-Acetyl-L-serine + Hydrogen sulfide => L-Cysteine. O-Acetyl-L-serine + Hydrogen sulfide <=> L-Cysteine + Acetate (R00897, EC 2.5.1.47). Catalysed by cysteine synthase: TRV_00687, TRV_04413; O-acetylhomoserine/O-acetylserine sulfhydrylase: TRV_08137.
- D-Ribose 5-phosphate <=> 5-Phospho-alpha-D-ribose 1-diphosphate. ATP + D-Ribose 5-phosphate <=> AMP + 5-Phospho-alpha-D-ribose 1-diphosphate (R01049, EC 2.7.6.1). Catalysed by ribose-phosphate pyrophosphokinase: TRV_04979, TRV_05015, TRV_05885.
- 2-Methylcitrate => (Z)-But-2-ene-1,2,3-tricarboxylate. 2-Methylcitrate <=> (Z)-But-2-ene-1,2,3-tricarboxylate + H2O (R04424, EC 4.2.1.79). Catalysed by 2-methylcitrate dehydratase: TRV_06963.
- Pyruvate => Acetyl-CoA. Pyruvate + CoA + NAD+ <=> Acetyl-CoA + CO2 + NADH + H+ (R00209, EC 1.2.1.104). Catalysed by pyruvate dehydrogenase E1 component subunit alpha: TRV_06041; pyruvate dehydrogenase E1 component subunit beta: TRV_08130; pyruvate dehydrogenase E2 component (dihydrolipoyllysine-residue acetyltransferase): TRV_05012.
- Butanoyl-CoA => Crotonoyl-CoA. Butanoyl-CoA + FAD <=> FADH2 + Crotonoyl-CoA (R01175, EC 1.3.3.6). Catalysed by acyl-CoA oxidase: TRV_04366.
- (S)-3-Hydroxybutanoyl-CoA <=> Acetoacetyl-CoA. (S)-3-Hydroxybutanoyl-CoA + NADP+ <=> Acetoacetyl-CoA + NADPH + H+ (R01976, EC 1.1.1.157). Catalysed by 3-hydroxybutyryl-CoA dehydrogenase: TRV_00276.
- 2-Oxoglutarate => Succinyl-CoA. 2-Oxoglutarate + CoA + NAD+ <=> Succinyl-CoA + CO2 + NADH + H+ (R08549, EC 1.2.1.105). Catalysed by 2-oxoglutarate dehydrogenase E1 component: TRV_04661; 2-oxoglutarate dehydrogenase E2 component (dihydrolipoamide succinyltransferase): TRV_05529.
- alpha-D-Glucose 6-phosphate <=> beta-D-Fructose 6-phosphate (R02740, EC 5.3.1.9). Catalysed by glucose-6-phosphate isomerase: TRV_03592.
- L-Serine => Ammonia + Pyruvate. L-Serine <=> Pyruvate + Ammonia (R00220, EC 4.3.1.17, 4.3.1.19). Catalysed by threonine dehydratase: TRV_00175, TRV_02324, TRV_05212, TRV_05903; L-serine/L-threonine ammonia-lyase: TRV_02861.
- Formate => CO2. Formate + NAD+ <=> H+ + CO2 + NADH (R00519, EC 1.17.1.9). Catalysed by formate dehydrogenase: TRV_03894.
- D-Gluconic acid => 6-Phospho-D-gluconate. ATP + D-Gluconic acid <=> ADP + 6-Phospho-D-gluconate (R01737, EC 2.7.1.12). Catalysed by gluconokinase: TRV_02700.
- Formaldehyde => Formate. S-Formylglutathione + H2O <=> Formate + Glutathione (R00527, EC 3.1.2.12). Catalysed by S-formylglutathione hydrolase: TRV_01157.
- Formaldehyde => Formate. S-(Hydroxymethyl)glutathione + NAD+ <=> S-Formylglutathione + NADH + H+ (R06983, EC 1.1.1.284). Catalysed by S-(hydroxymethyl)glutathione dehydrogenase / alcohol dehydrogenase: TRV_07407.
- Formamide => Formate + Ammonia. Formamide + H2O <=> Formate + Ammonia (R00524, EC 3.5.1.49). Catalysed by formamidase: TRV_07318.
- D-Glucono-1,5-lactone => D-Gluconic acid. D-Glucono-1,5-lactone + H2O <=> D-Gluconic acid (R01519, EC 3.1.1.17). Catalysed by gluconolactonase: TRV_06456.

Modules complete in this genome:
- Serine biosynthesis, glycerate-3P => serine (M00020)
- Citrate cycle, first carbon oxidation, oxaloacetate => 2-oxoglutarate (M00010)
- Glyoxylate cycle (M00012)
- Glycolysis, core module involving three-carbon compounds (M00002)
- Pentose phosphate pathway (Pentose phosphate cycle) (M00004)
- PRPP biosynthesis, ribose-5P => PRPP (M00005)
- Pentose phosphate pathway, oxidative phase, glucose-6P => ribulose-5P (M00006)
- Glycolysis (Embden-Meyerhof pathway), glucose => pyruvate (M00001)
- Pentose phosphate pathway, non-oxidative phase, fructose-6P => ribose-5P (M00007)
- Malonate semialdehyde pathway, propanoyl-CoA => acetyl-CoA (M00013)
